De Novo Triacylglycerol Biosynthesis TG(20:4(5Z,8Z,11Z,14Z)/24:1(15Z)/22:6(4Z,7Z,10Z,13Z,16Z,19Z)) (SMP0024861, PW025736)

Organism: Homo sapiens
Category: Metabolic

Summary:
A triglyceride (TG, triacylglycerol, TAG, or triacylglyceride) is an ester derived from glycerol and three fatty acids. Triglycerides are the main constituents of body fat in humans and other animals, as well as vegetable fat. They are also present in the blood to enable the bidirectional transference of adipose fat and blood glucose from the liver, and are a major component of human skin oils. (Wikipedia) De novo biosynthesis of triglycerides is also known as the phosphatidic acid pathway, and it is mainly associated with the liver and adipose tissue. All membrane-localized enzymes are coloured dark green in the image. First, dihydroxyacetone phosphate (or glycerone phosphate) from glycolysis is used by the cytosolic enzyme glycerol-3-phosphate dehydrogenase [NAD(+)] to synthesize sn-glycerol 3-phosphate. Second, the mitochondrial outer membrane enzyme glycerol-3-phosphate acyltransferase esterifies an acyl-group to the sn-1 position of sn-glycerol 3-phosphate to form 1-acyl-sn-glycerol 3-phosphate (lysophosphatidic acid or LPA). The next three steps are localized to the endoplasmic reticulum membrane. The enzyme 1-acyl-sn-glycerol-3-phosphate acyltransferase converts LPA into phosphatidic acid (1,2-diacyl-sn-glycerol 3-phosphate) by esterifying an acyl-group to the sn-2 position of the glycerol backbone. Next, magnesium-dependent phosphatidate phosphatase catalyzes the conversion of phosphatidic acid into diacylglycerol. Last, the enzyme diacylglycerol O-acyltransferase synthesizes triacylglycerol from diacylglycerol and a fatty acyl-CoA.

Reactions and transport:
1. NADH + Dihydroxyacetone phosphate + Hydrogen Ion => NAD + Glycerol 3-phosphate; enzyme: Glycerol-3-phosphate dehydrogenase [NAD(+)], cytoplasmic (GPD1)
2. Arachidonyl-CoA + Glycerol 3-phosphate => Coenzyme A + LPA(20:4(5Z,8Z,11Z,14Z)/0:0); enzyme: Glycerol-3-phosphate acyltransferase 1, mitochondrial (GPAM)
3. Nervonoyl-CoA + LPA(20:4(5Z,8Z,11Z,14Z)/0:0) => Coenzyme A + PA(20:4(5Z,8Z,11Z,14Z)/24:1(15Z)); enzyme: 1-acyl-sn-glycerol-3-phosphate acyltransferase alpha (AGPAT1)
4. Water + PA(20:4(5Z,8Z,11Z,14Z)/24:1(15Z)) => DG(20:4(5Z,8Z,11Z,14Z)/24:1(15Z)/0:0) + Phosphate; enzyme: Phosphatidate phosphatase LPIN1 (LPIN1)
5. Docosahexaenoyl-CoA + DG(20:4(5Z,8Z,11Z,14Z)/24:1(15Z)/0:0) => Coenzyme A + TG(20:4(5Z,8Z,11Z,14Z)/24:1(15Z)/22:6(4Z,7Z,10Z,13Z,16Z,19Z)); enzyme: Diacylglycerol O-acyltransferase 1 (DGAT1)

Linked pathways:
Glycolysis via Dihydroxyacetone phosphate

Proteins:
Glycerol-3-phosphate acyltransferase 1, mitochondrial (GPAM, Q9HCL2); Glycerol-3-phosphate dehydrogenase [NAD(+)], cytoplasmic (GPD1, P21695); 1-acyl-sn-glycerol-3-phosphate acyltransferase alpha (AGPAT1, Q99943); Diacylglycerol O-acyltransferase 1 (DGAT1, O75907); Phosphatidate phosphatase LPIN1 (LPIN1, Q14693)

Metabolites:
Arachidonyl-CoA; Coenzyme A; DG(20:4(5Z,8Z,11Z,14Z)/24:1(15Z)/0:0); Dihydroxyacetone phosphate; Docosahexaenoyl-CoA; Glycerol 3-phosphate; Hydrogen Ion; LPA(20:4(5Z,8Z,11Z,14Z)/0:0); NAD; NADH; Nervonoyl-CoA; PA(20:4(5Z,8Z,11Z,14Z)/24:1(15Z)); Phosphate; TG(20:4(5Z,8Z,11Z,14Z)/24:1(15Z)/22:6(4Z,7Z,10Z,13Z,16Z,19Z)); Water

References:
PMID 18238778, PMID 21873652, PMID 16214399, PMID 8944226, PMID 24549054, PMID 7772607, PMID 14702039, PMID 17974005